L-phenylalanine degradation II (anaerobic) in Phenylobacterium zucineum
Subsystem of Phenylobacterium-zucineum (paromita98/RECONSTRUCTION-OF-GENOME-SCALE-METABOLIC-MODEL), a genome-scale metabolic model of Phenylobacterium zucineum. It holds 6 reactions and 8 genes.

reaction | equation | compartment | EC | gene rule | PMID
rxn00483_c0: L-Tryptophan:2-oxoglutarate aminotransferase | 2-Oxoglutarate + L-Tryptophan <=> L-Glutamate + Indolepyruvate | cytosol | 2.6.1.1, 2.6.1.57, 2.6.1.27 | NC_011144_1_2597668_2598834 | -
rxn00493_c0: L-Phenylalanine:2-oxoglutarate aminotransferase | 2-Oxoglutarate + L-Phenylalanine <=> L-Glutamate + Phenylpyruvate | cytosol | 2.6.1.1, 2.6.1.57, 2.6.1.27 | NC_011144_1_1853966_1852809 or NC_011144_1_2597668_2598834 | -
rxn01947_c0: 5-Hydroxy-L-tryptophan:2-oxoglutarate aminotransferase | 2-Oxoglutarate + 5-Hydroxy-L-tryptophan <=> L-Glutamate + 5-Hydroxyindolepyruvate | cytosol | 2.6.1.1, 2.6.1.57, 2.6.1.27 | NC_011144_1_2597668_2598834 | -
rxn01003_c0: phenylpyruvate carboxy-lyase (phenylacetaldehyde-forming) | H+ + Phenylpyruvate => CO2 + alpha-Tolualdehyde | cytosol | 4.1.1.43 | - | -
rxn01840_c0: Phenylacetaldehyde:NAD+ oxidoreductase | H2O + NAD + alpha-Tolualdehyde <=> H+ + NADH + PACT | cytosol | 1.2.1.39 | NC_011144_1_1842034_1843413 or NC_011144_1_202671_204122 or NC_011144_1_2230139_2228661 or NC_011144_1_2233795_2232326 or NC_011144_1_2827533_2826115 or NC_011144_1_3263137_3261725 | -
rxn01450_c0: 3-(indol-3-yl)pyruvate carboxy-lyase [(2-indol-3-yl)acetaldehyde-forming] | H+ + Indolepyruvate => CO2 + Indoleacetaldehyde | cytosol | 4.1.1.43 | - | -

Genes: NC_011144_1_2597668_2598834, NC_011144_1_1853966_1852809, NC_011144_1_1842034_1843413, NC_011144_1_202671_204122, NC_011144_1_2230139_2228661, NC_011144_1_2233795_2232326, NC_011144_1_2827533_2826115, NC_011144_1_3263137_3261725